Organism: Mus musculus
Category: Metabolic
Propagated by homology from PW020611

## Summary
A triglyceride (TG, triacylglycerol, TAG, or triacylglyceride) is an ester derived from glycerol and three fatty acids. Triglycerides are the main constituents of body fat in humans and other animals, as well as vegetable fat. They are also present in the blood to enable the bidirectional transference of adipose fat and blood glucose from the liver, and are a major component of human skin oils. (Wikipedia) De novo biosynthesis of triglycerides is also known as the phosphatidic acid pathway, and it is mainly associated with the liver and adipose tissue. All membrane-localized enzymes are coloured dark green in the image. First, dihydroxyacetone phosphate (or glycerone phosphate) from glycolysis is used by the cytosolic enzyme glycerol-3-phosphate dehydrogenase [NAD(+)] to synthesize sn-glycerol 3-phosphate. Second, the mitochondrial outer membrane enzyme glycerol-3-phosphate acyltransferase esterifies an acyl-group to the sn-1 position of sn-glycerol 3-phosphate to form 1-acyl-sn-glycerol 3-phosphate (lysophosphatidic acid or LPA). The next three steps are localized to the endoplasmic reticulum membrane. The enzyme 1-acyl-sn-glycerol-3-phosphate acyltransferase converts LPA into phosphatidic acid (1,2-diacyl-sn-glycerol 3-phosphate) by esterifying an acyl-group to the sn-2 position of the glycerol backbone. Next, magnesium-dependent phosphatidate phosphatase catalyzes the conversion of phosphatidic acid into diacylglycerol. Last, the enzyme diacylglycerol O-acyltransferase synthesizes triacylglycerol from diacylglycerol and a fatty acyl-CoA.

## Reactions among these elements
1. Dihydroxyacetone phosphate + NADH => Glycerol 3-phosphate + NAD; enzyme: Glycerol-3-phosphate dehydrogenase [NAD(+)], cytoplasmic (Gpd1)
2. Docosanoyl-CoA + Glycerol 3-phosphate => Coenzyme A + LysoPA(22:0/0:0); enzyme: Glycerol-3-phosphate acyltransferase (Gpam)
3. LysoPA(22:0/0:0) + Gondoyl-CoA => Coenzyme A + PA(22:0/20:1(11Z)); enzyme: 1-Acyl-sn-glycerol-3-phosphate acyltransferase
4. PA(22:0/20:1(11Z)) + Water => DG(22:0/20:1(11Z)/0:0) + Phosphate; enzyme: Phosphatidate phosphatase
5. DG(22:0/20:1(11Z)/0:0) + α-Linolenoyl-CoA => TG(22:0/20:1(11Z)/18:3(9Z,12Z,15Z)) + Coenzyme A; enzyme: Diacylglycerol O-acyltransferase

## Proteins
Glycerol-3-phosphate dehydrogenase [NAD(+)], cytoplasmic (Gpd1, P13707)

## Metabolites
Coenzyme A; DG(22:0/20:1(11Z)/0:0); Dihydroxyacetone phosphate; Docosanoyl-CoA; Glycerol 3-phosphate; Gondoyl-CoA; Hydrogen Ion; LysoPA(22:0/0:0); NAD; NADH; PA(22:0/20:1(11Z)); Phosphate; TG(22:0/20:1(11Z)/18:3(9Z,12Z,15Z)); Water; α-Linolenoyl-CoA

Pathway: De Novo Triacylglycerol Biosynthesis TG(22:0/20:1(11Z)/18:3(9Z,12Z,15Z)) (PW135795)